Streptomycin biosynthesis in Faucicola osloensis
Subsystem of 34062.31 (emmamglass/PATHGENN), a genome-scale metabolic model of Faucicola osloensis. It holds 3 reactions and 3 genes.
The model file names no subsystems; reactions are grouped by the subsystem or pathway that their identifiers have in BiGG, VMH, KEGG or MetaCyc, so a group may be only a fragment of its pathway.
Identifiers like esl:O3K_00460 are KEGG genes, often of other species, which seem to stand in for this genome's matching genes.

- Streptomycin + ATP ⇌ Streptomycin 6-phosphate + ADP + H+ in the cytosol. ATP:streptomycin 6-phosphotransferase (EC 2.7.1.72), encoded by esl:O3K_00460.
- Inositol 3-phosphate + H2O → Phosphate + L-Inositol in the cytosol. Myo-Inositol-1(Or 4)-Monophosphatase (EC 3.1.3.25), encoded by mos:AXE82_04150.
- dTDPglucose → dTDP-4-oxo-6-deoxy-D-glucose + H2O in the cytosol. Dtdp-Glucose 4,6-Dehydratase (EC 4.2.1.46), encoded by aii:E4K63_02220.